Streptomycin biosynthesis in Dyadobacter fermentans (strain ATCC 700827 / DSM 18053 / NS114)
Subsystem of Path2Models BMID000000140787, a genome-scale metabolic model of Dyadobacter fermentans (strain ATCC 700827 / DSM 18053 / NS114). It holds 9 reactions and 21 genes.
The model assigns no subsystems; reactions are grouped by the KEGG pathway of their KEGG reaction, so a group may be only a fragment of its pathway. Arrows are two-way because the pipeline did not curate directions.

reaction | equation | compartment | EC | gene rule | PMID
MNXR2720_i: ATP:D-glucose 6-phosphotransferase | H(+) + beta-D-glucose 6-phosphate(2-) + ADP <-> ATP + D-glucopyranose | intracellular | 2.7.1.1, 2.7.1.2 | Dfer_3960 or Dfer_4328 | -
MNXR60386_i: 1D-myo-inositol-3-phosphate lyase (isomerizing) | beta-D-glucose 6-phosphate(2-) <-> 1D-myo-inositol 3-phosphate(2-) | intracellular | 5.5.1.4 | Dfer_3127 or MetaCyc_GI24_3137_MONOMER | -
MNXR3546_i: 1D-myo-Inositol 3-phosphate phosphohydrolase | H2O + 1D-myo-inositol 3-phosphate(2-) <-> myo-inositol + phosphate | intracellular | 3.1.3.25 | Dfer_4997 or MetaCyc_GI24_4130_MONOMER | -
MNXR3109_i: myo-Inositol:NAD+ 2-oxidoreductase | H(+) + NADH(2-) + 2,4,6/3,5-pentahydroxycyclohexanone <-> myo-inositol + NAD(+) | intracellular | 1.1.1.18 | Dfer_5698 | -
MNXR19172_i: dTDP-6-deoxy-L-talose:NADP+ 4-oxidoreductase | H(+) + dTDP-4-dehydro-6-deoxy-L-mannose(2-) + NADPH <-> NADP(+) + dTDP-6-deoxy-beta-L-mannose | intracellular | 1.1.1.133, 1.1.1.134 | Dfer_0045 or Dfer_3226 or MetaCyc_GI24_3236_MONOMER or MetaCyc_GI24_46_MONOMER | -
MNXR20325_i: dTDP-4-dehydro-6-deoxy-D-glucose 3,5-epimerase | dTDP-4-dehydro-6-deoxy-L-mannose(2-) <-> dTDP-4-dehydro-6-deoxy-alpha-D-glucose | intracellular | 5.1.3.13 | Dfer_2965 or Dfer_3931 or MetaCyc_GI24_3961_MONOMER or MetaCyc_GI24_2973_MONOMER | -
MNXR5009_i: dTDPglucose 4,6-hydro-lyase | H2O + dTDP-4-dehydro-6-deoxy-alpha-D-glucose <-> dTDP-alpha-D-glucose | intracellular | 4.2.1.46 | Dfer_2895 or Dfer_3000 or MetaCyc_GI24_2903_MONOMER | -
MNXR31449_i: dTTP:alpha-D-glucose-1-phosphate thymidylyltransferase | H(+) + diphosphate(3-) + dTDP-alpha-D-glucose <-> H(+) + dTTP(3-) + alpha-D-glucose 1-phosphate(2-) | intracellular | 2.7.7.24, 2.7.7.33 | Dfer_2896 or MetaCyc_GI24_2904_MONOMER | -
MNXR53829_i: alpha-D-Glucose 1-phosphate 1,6-phosphomutase | beta-D-glucose 6-phosphate(2-) <-> alpha-D-glucose 1-phosphate(2-) | intracellular | 5.4.2.2, 5.4.2.5 | Dfer_4939 | -

Genes: Dfer_3960, Dfer_4328, Dfer_4997, MetaCyc_GI24_4130_MONOMER, Dfer_3127, MetaCyc_GI24_3137_MONOMER, Dfer_0045, Dfer_3226, MetaCyc_GI24_3236_MONOMER, MetaCyc_GI24_46_MONOMER, Dfer_2965, Dfer_3931, MetaCyc_GI24_3961_MONOMER, MetaCyc_GI24_2973_MONOMER, Dfer_2895, Dfer_3000, MetaCyc_GI24_2903_MONOMER, Dfer_2896, MetaCyc_GI24_2904_MONOMER, Dfer_4939, Dfer_5698